Glycerophospholipid metabolism in Lactococcus garvieae I113 (part 2 of 2)
Subsystem of AGORA2 Lactococcus garvieae I113, a genome-scale metabolic model of Lactococcus garvieae I113, version 2.01. It holds 164 reactions and 50 genes.
Reactions are grouped by the subsystem they have in other AGORA2 strains.

80. isopentadecanoyl-phosphatidate cytidylyltransferase (DASYNI15), EC 2.7.7.41
   CTP + H+ + 1,2-diisopentadecanoyl-sn-glycerol 3-phosphate (13-methyl-tetradecanoyl, iso-C15) → CDP-1,2-diisopentadecanoylglycerol (13-methyl-tetradecanoyl, iso-C15) + Diphosphate  (cytoplasm)
   Genes: C267_RS0108585 or WP_017369964.1

81. isopentadecanoyl-CDPdiacylglycerolsn-glycerol-3-phosphate 3-phosphatidyltransferase (PGSAI15), EC 2.7.8.5
   CDP-1,2-diisopentadecanoylglycerol (13-methyl-tetradecanoyl, iso-C15) + Glycerol 3-phosphate → CMP + H+ + Phosphatidylglycerophosphate (13-methyltetradecanoyl, iso-C15)  (cytoplasm)
   Genes: C267_RS0100820 or WP_017368606.1

82. isohexadecanoyl-glycerol-3-phosphate O-acyltransferase (G3PATI16), EC 2.3.1.15
   Glycerol 3-phosphate + H+ + fa6coa,Iso-C16:0 CoA Isohexadecanoyl-CoA → 1-isohexadecanoyl-sn-glycerol 3-phosphate (14-methyl-pentadecanoyl, iso-C16) + CoA  (cytoplasm)
   Genes: WP_017369808.1 or (C267_RS0107770 and C267_RS0101090)

83. isohexadecanoyl-1-acylglycerol-3-phosphate O-acyltransferase (ACOAAGPATI16), EC 2.3.1.51
   1-isohexadecanoyl-sn-glycerol 3-phosphate (14-methyl-pentadecanoyl, iso-C16) + fa6coa,Iso-C16:0 CoA Isohexadecanoyl-CoA → CoA + H+ + 1,2-diisohexadecanoyl-sn-glycerol 3-phosphate (14-methyl-pentadecanoyl, iso-C16)  (cytoplasm)
   Genes: WP_017368684.1 or C267_RS0101255

84. isohexadecanoyl-phosphatidate cytidylyltransferase (DASYNI16), EC 2.7.7.41
   CTP + H+ + 1,2-diisohexadecanoyl-sn-glycerol 3-phosphate (14-methyl-pentadecanoyl, iso-C16) → CDP-1,2-diisohexadecanoylglycerol (14-methyl-pentadecanoyl, iso-C16) + Diphosphate  (cytoplasm)
   Genes: C267_RS0108585 or WP_017369964.1

85. isohexadecanoyl-CDPdiacylglycerolsn-glycerol-3-phosphate 3-phosphatidyltransferase (PGSAI16), EC 2.7.8.5
   CDP-1,2-diisohexadecanoylglycerol (14-methyl-pentadecanoyl, iso-C16) + Glycerol 3-phosphate → CMP + H+ + Phosphatidylglycerophosphate (14-methylpentadecanoyl, iso-C16)  (cytoplasm)
   Genes: WP_017368606.1 or C267_RS0100820

86. isoheptadecanoyl-glycerol-3-phosphate O-acyltransferase (G3PATI17), EC 2.3.1.15
   Glycerol 3-phosphate + fa11coa, Iso-C17:0 CoA Isoheptadecanoyl-CoA → 1-isoheptadecanoyl-sn-glycerol 3-phosphate (15-methyl-hexadecanoyl, iso-C17) + CoA  (cytoplasm)
   Genes: WP_017369808.1 or (C267_RS0101090 and C267_RS0107770)

87. isoheptadecanoyl-1-acylglycerol-3-phosphate O-acyltransferase (ACOAAGPATI17), EC 2.3.1.51
   1-isoheptadecanoyl-sn-glycerol 3-phosphate (15-methyl-hexadecanoyl, iso-C17) + fa11coa, Iso-C17:0 CoA Isoheptadecanoyl-CoA → CoA + 1,2-diisoheptadecanoyl-sn-glycerol 3-phosphate (15-methyl-hexadecanoyl, iso-C17)  (cytoplasm)
   Genes: C267_RS0101255 or WP_017368684.1

88. isoheptadecanoyl-phosphatidate cytidylyltransferase (DASYNI17), EC 2.7.7.41
   CTP + H+ + 1,2-diisoheptadecanoyl-sn-glycerol 3-phosphate (15-methyl-hexadecanoyl, iso-C17) → CDP-1,2-diisoheptadecanoylglycerol (15-methyl-hexadecanoyl, iso-C17) + Diphosphate  (cytoplasm)
   Genes: C267_RS0108585 or WP_017369964.1

89. isoheptadecanoyl-CDPdiacylglycerolsn-glycerol-3-phosphate 3-phosphatidyltransferase (PGSAI17), EC 2.7.8.5
   CDP-1,2-diisoheptadecanoylglycerol (15-methyl-hexadecanoyl, iso-C17) + Glycerol 3-phosphate → CMP + H+ + Phosphatidylglycerophosphate (15-methyl-hexadecanoyl, iso-C17)  (cytoplasm)
   Genes: WP_017368606.1 or C267_RS0100820

90. isoheptadecanoyl-Phosphatidylglycerophosphate phosphohydrolase (PGPPI17), EC 3.1.3.27
   H2O + Phosphatidylglycerophosphate (15-methyl-hexadecanoyl, iso-C17) → Phosphatidylglycerol (15-methyl-hexadecanoyl, iso-C17) + phosphate  (cytoplasm)

91. isoheptadecanoyl-CDPdiacylglycerol-serine O-phosphatidyltransferase (PSSAI17), EC 2.7.8.8
   CDP-1,2-diisoheptadecanoylglycerol (15-methyl-hexadecanoyl, iso-C17) + L-serine → CMP + H+ + Phosphatidylserine (15-methyl-hexadecanoyl, iso-C17)  (cytoplasm)

92. isoheptadecanoyl-phosphatidylserine decarboxylase (PSDI17), EC 4.1.1.65
   H+ + Phosphatidylserine (15-methyl-hexadecanoyl, iso-C17) → CO2 + Phosphatidylethanolamine (15-methyl-hexadecanoyl, iso-C17)  (cytoplasm)

93. glycerol-3-phosphate cytidylyltransferase (G3PCT), EC 2.7.7.39
   CTP + Glycerol 3-phosphate + H+ → CDPglycerol + Diphosphate  (cytoplasm)
   Genes: WP_017368740.1 or C267_RS0101590 or WP_017369165.1 or C267_RS0104100

94. Glycerol-3-Phosphate Dehydrogenase (NAD) (G3PD1), EC 1.1.1.94
   Glycerol 3-phosphate + NAD+ ⇌ Dihydroxyacetone phosphate + H+ + NADH  (cytoplasm)
   Genes: C267_RS0103565 or C267_RS0103565

95. Alkaline Phosphatase (ALKP), EC 3.1.3.1
   Dihydroxyacetone phosphate + H2O → glycerone + phosphate  (cytoplasm)
   Genes: WP_017369217.1

96. glycerol-3-phosphate dehydrogenase (NADP) (G3PD2), EC 1.1.1.94
   Glycerol 3-phosphate + NADP+ → Dihydroxyacetone phosphate + H+ + NADPH  (cytoplasm)
   Genes: C267_RS0103565 or C267_RS0103565

97. glycerol-3-phosphate dehydrogenase (ubiquinone-8) (G3PD5), EC 1.1.99.5
   Glycerol 3-phosphate + Ubiquinone-8 → Dihydroxyacetone phosphate + Ubiquinol-8  (cytoplasm)
   Genes: WP_017369069.1

98. glycerol-3-phosphate dehydrogenase (menaquinone-8) (G3PD6), EC 1.1.99.5
   Glycerol 3-phosphate + Menaquinone 8 → Dihydroxyacetone phosphate + Menaquinol 8  (cytoplasm)
   Genes: C267_RS0106375

99. glycerol-3-phosphate dehydrogenase (demethylmenaquinone-8) (G3PD7), EC 1.1.99.5
   2-Demethylmenaquinone 8 + Glycerol 3-phosphate → 2-Demethylmenaquinol 8 + Dihydroxyacetone phosphate  (cytoplasm)
   Genes: C267_RS0106375

100. glycerol 3 phosphate dehydrogenase FAD (G3PD8), EC 1.1.5.3
   FAD + Glycerol 3-phosphate → Dihydroxyacetone phosphate + FADH2  (cytoplasm)
   Genes: C267_RS0106375 or WP_017369069.1

101. glycerol 3 phosphate oxidase (G3PO), EC 1.1.3.21
   Glycerol 3-phosphate + O2 → Dihydroxyacetone phosphate + Hydrogen peroxide  (cytoplasm)
   Genes: WP_017369575.1

102. Glycerophosphodiester glycerophosphohydrolase (GPDGPH)
   Glycerophosphodiester + H2O ⇌ Glycerol 3-phosphate + H+ + alcohol  (cytoplasm)
   Genes: WP_017370380.1

103. Phosphatidylserine syntase (n-C18:0) (PSSA180), EC 2.7.8.8
   CDP-1,2-dioctadecanoylglycerol + L-serine → CMP + H+ + phosphatidylserine (dioctadecanoyl, n-C18:0)  (cytoplasm)

104. Phosphatidylserine decarboxylase (n-C18:0) (PSD180), EC 4.1.1.65
   H+ + phosphatidylserine (dioctadecanoyl, n-C18:0) → CO2 + phosphatidylethanolamine (dioctadecanoyl, n-C18:0)  (cytoplasm)

105. N-Acyl-L-amino-acid amidohydrolase (ALAAH)
   N-Acyl-L-amino acid + H2O ⇌ R total + H+ + L-2-Amino acid  (cytoplasm)
   Genes: WP_017370228.1

106. CTP:D-fructose-6-phosphate 1-phosphotransferase (CTPF6PT)
   CTP + D-Fructose 6-phosphate ⇌ CDP + D-Fructose 1,6-bisphosphate + H+  (cytoplasm)
   Genes: C267_RS0103825 or C267_RS0108165

107. diacylglycerol kinase (n-C12:0) (DAGK120), EC 2.7.1.107
   1,2-Diacyl-sn-glycerol (didodecanoyl, n-C12:0) + ATP → ADP + H+ + 1,2-didodecanoyl-sn-glycerol 3-phosphate  (cytoplasm)
   Genes: C267_RS0107225 or WP_017369589.1 or WP_017369715.1 or WP_017369419.1

108. diacylglycerol kinase (n-C14:0) (DAGK140), EC 2.7.1.107
   1,2-Diacyl-sn-glycerol (ditetradecanoyl, n-C14:0) + ATP → ADP + H+ + 1,2-ditetradecanoyl-sn-glycerol 3-phosphate  (cytoplasm)
   Genes: WP_017369715.1 or WP_017369419.1 or WP_017369589.1 or C267_RS0107225

109. diacylglycerol kinase (n-C14:1) (DAGK141), EC 2.7.1.107
   1,2-Diacyl-sn-glycerol (ditetradec-7-enoyl, n-C14:1) + ATP → ADP + H+ + 1,2-ditetradec-7-enoyl-sn-glycerol 3-phosphate  (cytoplasm)
   Genes: C267_RS0107225 or WP_017369589.1 or WP_017369715.1 or WP_017369419.1

110. diacylglycerol kinase (n-C16:0) (DAGK160), EC 2.7.1.107
   1,2-Diacyl-sn-glycerol (dihexadecanoyl, n-C16:0) + ATP → ADP + H+ + 1,2-dihexadecanoyl-sn-glycerol 3-phosphate  (cytoplasm)
   Genes: C267_RS0107225 or WP_017369589.1 or WP_017369419.1 or WP_017369715.1

111. diacylglycerol kinase (n-C16:1) (DAGK161), EC 2.7.1.107
   1,2-Diacyl-sn-glycerol (dihexadec-9-enoyl, n-C16:1) + ATP → ADP + H+ + 1,2-dihexadec-9-enoyl-sn-glycerol 3-phosphate  (cytoplasm)
   Genes: WP_017369715.1 or WP_017369419.1 or C267_RS0107225 or WP_017369589.1

112. diacylglycerol kinase (n-C18:0) (DAGK180), EC 2.7.1.107
   1,2-Diacyl-sn-glycerol (dioctadecanoyl, n-C18:0) + ATP → ADP + H+ + 1,2-dioctadecanoyl-sn-glycerol 3-phosphate  (cytoplasm)
   Genes: WP_017369589.1 or C267_RS0107225 or WP_017369419.1 or WP_017369715.1

113. diacylglycerol kinase (n-C18:1) (DAGK181), EC 2.7.1.107
   1,2-Diacyl-sn-glycerol (dioctadec-11-enoyl, n-C18:1) + ATP → ADP + H+ + 1,2-dioctadec-11-enoyl-sn-glycerol 3-phosphate  (cytoplasm)
   Genes: C267_RS0107225 or WP_017369589.1 or WP_017369715.1 or WP_017369419.1

114. Ethanolamine-Phosphate Cytidylyltransferase (EPCTX), EC 2.7.7.14
   (2-Aminoethyl)phosphonate + CTP + H+ → CMP-2-aminoethylphosphonate + Diphosphate  (cytoplasm)
   Genes: C267_RS0105910 or C267_RS0106470

115. Glycerol 1,2-cyclic phosphate 2-glycerophosphohydrolase (GCPGPH)
   Glycerol 1,2-cyclic phosphate + H2O ⇌ DL-Glyceryl 1-phosphate  (cytoplasm)
   Genes: WP_017370380.1

116. Glycerophosphodiester Phosphodiesterase (Glycerophosphocholine) (GPDDA1), EC 3.1.4.2, 3.1.4.46
   sn-Glycero-3-phosphocholine + H2O → Choline + Glycerol 3-phosphate + H+  (cytoplasm)
   Genes: C267_RS0110955 or WP_017370139.1 or C267_RS0107870 or C267_RS0109565 or WP_017370380.1

117. Choline dehydrogenase (NADP) (CHOLDH)
   Choline + NADP+ ⇌ betaine aldehyde + H+ + NADPH  (cytoplasm)
   Genes: WP_026063767.1 or C267_RS0108745 or C267_RS0105950

118. Choline Kinase (CHOLK), EC 2.7.1.32
   ATP + Choline → ADP + choline phosphate(1-) + H+  (cytoplasm)
   Genes: C267_RS0105600 or WP_017369439.1

119. anteisoheptadecanoyl-Diacylglycerol kinase (IAHDGK), EC 2.7.1.107
   1,2-Dianteisoheptadecanoyl-sn-glycerol + ATP → ADP + H+ + 1,2-dianteisoheptadecanoyl-sn-glycerol 3-phosphate (14-methyl-hexadecanoyl, anteiso-C17)  (cytoplasm)
   Genes: WP_017369589.1 or C267_RS0107225 or WP_017369715.1 or WP_017369419.1

120. anteisopentadecanoyl-Diacylglycerol kinase (IAPDGK), EC 2.7.1.107
   1,2-Dianteisopentadecanoyl-sn-glycerol + ATP → ADP + H+ + 1,2-dianteisopentadecanoyl-sn-glycerol 3-phosphate (12-methyl-tetradecanoyl, anteiso-C15)  (cytoplasm)
   Genes: C267_RS0107225 or WP_017369589.1 or WP_017369715.1 or WP_017369419.1

121. isoheptadecanoyl-Diacylglycerol kinase (IHDGK), EC 2.7.1.107
   1,2-Diisoheptadecanoyl-sn-glycerol + ATP → ADP + H+ + 1,2-diisoheptadecanoyl-sn-glycerol 3-phosphate (15-methyl-hexadecanoyl, iso-C17)  (cytoplasm)
   Genes: WP_017369715.1 or WP_017369419.1 or WP_017369589.1 or C267_RS0107225

122. isohexadecanoyl-Diacylglycerol kinase (IHXDGK), EC 2.7.1.107
   1,2-Diisohexadecanoyl-sn-glycerol + ATP → ADP + H+ + 1,2-diisohexadecanoyl-sn-glycerol 3-phosphate (14-methyl-pentadecanoyl, iso-C16)  (cytoplasm)
   Genes: WP_017369419.1 or WP_017369715.1 or C267_RS0107225 or WP_017369589.1

123. isopentadecanoyl-Diacylglycerol kinase (IPDGK), EC 2.7.1.107
   1,2-Diisopentadecanoyl-sn-glycerol + ATP → ADP + H+ + 1,2-diisopentadecanoyl-sn-glycerol 3-phosphate (13-methyl-tetradecanoyl, iso-C15)  (cytoplasm)
   Genes: C267_RS0107225 or WP_017369589.1 or WP_017369419.1 or WP_017369715.1

124. isotetradecanoyl-Diacylglycerol kinase (ITDGK), EC 2.7.1.107
   1,2-Diisotetradecanoyl-sn-glycerol + ATP → ADP + H+ + 1,2-diisotetradecanoyl-sn-glycerol 3-phosphate (12-methyl-tridecanoyl, iso-C14)  (cytoplasm)
   Genes: WP_017369419.1 or WP_017369715.1 or WP_017369589.1 or C267_RS0107225

125. Lysolecithin 2,3-acylmutase (LPCHOL23AM)
   2-Acyl-Sn-Glycero-3-Phosphocholine ⇌ lysophosphatidylcholine  (cytoplasm)
   Genes: WP_017369413.1 or C267_RS0105465

126. Lysophospholipase L1 (2-acylglycerophosphoethanolamine, n-C12:0) (LPLIPAL1E120), EC 3.1.1.5
   1-Acyl-sn-glycero-3-phosphoethanolamine (n-C12:0) + H2O → laurate + sn-Glycero-3-phosphoethanolamine + H+  (cytoplasm)
   Genes: C267_RS0101995

127. Glycerophosphodiester phosphodiesterase (Glycerophosphoethanolamine) (GPDDA2), EC 3.1.4.46
   sn-Glycero-3-phosphoethanolamine + H2O → Ethanolamine + Glycerol 3-phosphate + H+  (cytoplasm)
   Genes: C267_RS0110955 or WP_017370139.1 or C267_RS0109565 or C267_RS0107870 or WP_017370380.1

128. Lysophospholipase L1 (2-acylglycerophosphoethanolamine, n-C14:0) (LPLIPAL1E140), EC 3.1.1.5
   1-Acyl-sn-glycero-3-phosphoethanolamine (n-C14:0) + H2O → sn-Glycero-3-phosphoethanolamine + H+ + tetradecanoate (n-C14:0)  (cytoplasm)
   Genes: C267_RS0101995

129. Lysophospholipase L1 (2-acylglycerophosphoethanolamine, n-C14:1) (LPLIPAL1E141), EC 3.1.1.5
   1-Acyl-sn-glycero-3-phosphoethanolamine (n-C14:1) + H2O → sn-Glycero-3-phosphoethanolamine + H+ + tetradecenoate (n-C14:1)  (cytoplasm)
   Genes: C267_RS0101995

130. Lysophospholipase L1 (2-acylglycerophosphoethanolamine, n-C16:0) (LPLIPAL1E160), EC 3.1.1.5
   1-Acyl-sn-glycero-3-phosphoethanolamine (n-C16:0) + H2O → sn-Glycero-3-phosphoethanolamine + H+ + Hexadecanoate (n-C16:0)  (cytoplasm)
   Genes: C267_RS0101995

131. Lysophospholipase L1 (2-acylglycerophosphoethanolamine, n-C16:1) (LPLIPAL1E161), EC 3.1.1.5
   1-Acyl-sn-glycero-3-phosphoethanolamine (n-C16:1) + H2O → sn-Glycero-3-phosphoethanolamine + H+ + Hexadecenoate (n-C16:1)  (cytoplasm)
   Genes: C267_RS0101995

132. Lysophospholipase L1 (2-acylglycerophosphoethanolamine, n-C18:0) (LPLIPAL1E180), EC 3.1.1.5
   1-Acyl-sn-glycero-3-phosphoethanolamine (n-C18:0) + H2O → sn-Glycero-3-phosphoethanolamine + H+ + octadecanoate (n-C18:0)  (cytoplasm)
   Genes: C267_RS0101995

133. Lysophospholipase L1 (2-acylglycerophosphoethanolamine, n-C18:1) (LPLIPAL1E181), EC 3.1.1.5
   1-Acyl-sn-glycero-3-phosphoethanolamine (n-C18:1) + H2O → sn-Glycero-3-phosphoethanolamine + H+ + octadecenoate (n-C18:1)  (cytoplasm)
   Genes: C267_RS0101995

134. Lysophospholipase L1 (2-acylglycerophosphoglycerol, n-C12:0) (LPLIPAL1G120), EC 3.1.1.5
   1-Acyl-sn-glycero-3-phosphoglycerol (n-C12:0) + H2O → laurate + Glycerophosphoglycerol + H+  (cytoplasm)
   Genes: C267_RS0101995

135. Glycerophosphodiester phosphodiesterase (Glycerophosphoglycerol) (GPDDA4), EC 3.1.4.46
   Glycerophosphoglycerol + H2O → Glycerol 3-phosphate + Glycerol + H+  (cytoplasm)
   Genes: C267_RS0107870 or C267_RS0109565 or C267_RS0110955 or WP_017370139.1

136. Lysophospholipase L1 (2-acylglycerophosphoglycerol, n-C14:0) (LPLIPAL1G140), EC 3.1.1.5
   1-Acyl-sn-glycero-3-phosphoglycerol (n-C14:0) + H2O → Glycerophosphoglycerol + H+ + tetradecanoate (n-C14:0)  (cytoplasm)
   Genes: C267_RS0101995

137. Lysophospholipase L1 (2-acylglycerophosphoglycerol, n-C14:1) (LPLIPAL1G141), EC 3.1.1.5
   1-Acyl-sn-glycero-3-phosphoglycerol (n-C14:1) + H2O → Glycerophosphoglycerol + H+ + tetradecenoate (n-C14:1)  (cytoplasm)
   Genes: C267_RS0101995

138. Lysophospholipase L1 (2-acylglycerophosphoglycerol, n-C16:0) (LPLIPAL1G160), EC 3.1.1.5
   1-Acyl-sn-glycero-3-phosphoglycerol (n-C16:0) + H2O → Glycerophosphoglycerol + H+ + Hexadecanoate (n-C16:0)  (cytoplasm)
   Genes: C267_RS0101995

139. Lysophospholipase L1 (2-acylglycerophosphoglycerol, n-C16:1) (LPLIPAL1G161), EC 3.1.1.5
   1-Acyl-sn-glycero-3-phosphoglycerol (n-C16:1) + H2O → Glycerophosphoglycerol + H+ + Hexadecenoate (n-C16:1)  (cytoplasm)
   Genes: C267_RS0101995

140. Lysophospholipase L1 (2-acylglycerophosphoglycerol, n-C18:0) (LPLIPAL1G180), EC 3.1.1.5
   1-Acyl-sn-glycero-3-phosphoglycerol (n-C18:0) + H2O → Glycerophosphoglycerol + H+ + octadecanoate (n-C18:0)  (cytoplasm)
   Genes: C267_RS0101995

141. Lysophospholipase L1 (2-acylglycerophosphoglycerol, n-C18:1) (LPLIPAL1G181), EC 3.1.1.5
   1-Acyl-sn-glycero-3-phosphoglycerol (n-C18:1) + H2O → Glycerophosphoglycerol + H+ + octadecenoate (n-C18:1)  (cytoplasm)
   Genes: C267_RS0101995

142. Lysophospholipase L2 (2-acylglycerophosphotidate, n-C12:0) (LPLIPAL2A120), EC 3.1.1.5
   2-dodecanoyl-sn-glycerol 3-phosphate + H2O → laurate + Glycerol 3-phosphate + 2 H+  (cytoplasm)
   Genes: C267_RS0101995

143. Lysophospholipase L2 (2-acylglycerophosphotidate, n-C14:0) (LPLIPAL2A140), EC 3.1.1.5
   2-tetradecanoyl-sn-glycerol 3-phosphate + H2O → Glycerol 3-phosphate + 2 H+ + tetradecanoate (n-C14:0)  (cytoplasm)
   Genes: C267_RS0101995

144. Lysophospholipase L2 (2-acylglycerophosphotidate, n-C14:1) (LPLIPAL2A141), EC 3.1.1.5
   2-tetradec-7-enoyl-sn-glycerol 3-phosphate + H2O → Glycerol 3-phosphate + 2 H+ + tetradecenoate (n-C14:1)  (cytoplasm)
   Genes: C267_RS0101995

145. Lysophospholipase L2 (2-acylglycerophosphotidate, n-C16:0) (LPLIPAL2A160), EC 3.1.1.5
   2-hexadecanoyl-sn-glycerol 3-phosphate + H2O → Glycerol 3-phosphate + 2 H+ + Hexadecanoate (n-C16:0)  (cytoplasm)
   Genes: C267_RS0101995

146. Lysophospholipase L2 (2-acylglycerophosphotidate, n-C16:1) (LPLIPAL2A161), EC 3.1.1.5
   2-hexadec-9-enoyl-sn-glycerol 3-phosphate + H2O → Glycerol 3-phosphate + 2 H+ + Hexadecenoate (n-C16:1)  (cytoplasm)
   Genes: C267_RS0101995

147. Lysophospholipase L2 (2-acylglycerophosphotidate, n-C18:0) (LPLIPAL2A180), EC 3.1.1.5
   2-octadecanoyl-sn-glycerol 3-phosphate + H2O → Glycerol 3-phosphate + 2 H+ + octadecanoate (n-C18:0)  (cytoplasm)
   Genes: C267_RS0101995

148. Lysophospholipase L2 (2-acylglycerophosphotidate, n-C18:1) (LPLIPAL2A181), EC 3.1.1.5
   2-octadec-11-enoyl-sn-glycerol 3-phosphate + H2O → Glycerol 3-phosphate + 2 H+ + octadecenoate (n-C18:1)  (cytoplasm)
   Genes: C267_RS0101995

149. Lysophospholipase L2 (2-acylglycerophosphoethanolamine, n-C12:0) (LPLIPAL2E120), EC 3.1.1.5
   2-Acyl-sn-glycero-3-phosphoethanolamine (n-C12:0) + H2O → laurate + sn-Glycero-3-phosphoethanolamine + H+  (cytoplasm)
   Genes: C267_RS0101995

150. Lysophospholipase L2 (2-acylglycerophosphoethanolamine, n-C14:0) (LPLIPAL2E140), EC 3.1.1.5
   2-Acyl-sn-glycero-3-phosphoethanolamine (n-C14:0) + H2O → sn-Glycero-3-phosphoethanolamine + H+ + tetradecanoate (n-C14:0)  (cytoplasm)
   Genes: C267_RS0101995

151. Lysophospholipase L2 (2-acylglycerophosphoethanolamine, n-C14:1) (LPLIPAL2E141), EC 3.1.1.5
   2-Acyl-sn-glycero-3-phosphoethanolamine (n-C14:1) + H2O → sn-Glycero-3-phosphoethanolamine + H+ + tetradecenoate (n-C14:1)  (cytoplasm)
   Genes: C267_RS0101995

152. Lysophospholipase L2 (2-acylglycerophosphoethanolamine, n-C16:0) (LPLIPAL2E160), EC 3.1.1.5
   2-Acyl-sn-glycero-3-phosphoethanolamine (n-C16:0) + H2O → sn-Glycero-3-phosphoethanolamine + H+ + Hexadecanoate (n-C16:0)  (cytoplasm)
   Genes: C267_RS0101995

153. Lysophospholipase L2 (2-acylglycerophosphoethanolamine, n-C16:1) (LPLIPAL2E161), EC 3.1.1.5
   2-Acyl-sn-glycero-3-phosphoethanolamine (n-C16:1) + H2O → sn-Glycero-3-phosphoethanolamine + H+ + Hexadecenoate (n-C16:1)  (cytoplasm)
   Genes: C267_RS0101995

154. Lysophospholipase L2 (2-acylglycerophosphoethanolamine, n-C18:0) (LPLIPAL2E180), EC 3.1.1.5
   2-Acyl-sn-glycero-3-phosphoethanolamine (n-C18:0) + H2O → sn-Glycero-3-phosphoethanolamine + H+ + octadecanoate (n-C18:0)  (cytoplasm)
   Genes: C267_RS0101995

155. Lysophospholipase L2 (2-acylglycerophosphoethanolamine, n-C18:1) (LPLIPAL2E181), EC 3.1.1.5
   2-Acyl-sn-glycero-3-phosphoethanolamine (n-C18:1) + H2O → sn-Glycero-3-phosphoethanolamine + H+ + octadecenoate (n-C18:1)  (cytoplasm)
   Genes: C267_RS0101995

156. Lysophospholipase L2 (2-acylglycerophosphoglycerol, n-C12:0) (LPLIPAL2G120), EC 3.1.1.5
   2-Acyl-sn-glycero-3-phosphoglycerol (n-C12:0) + H2O → laurate + Glycerophosphoglycerol + H+  (cytoplasm)
   Genes: C267_RS0101995

157. Lysophospholipase L2 (2-acylglycerophosphoglycerol, n-C14:0) (LPLIPAL2G140), EC 3.1.1.5
   2-Acyl-sn-glycero-3-phosphoglycerol (n-C14:0) + H2O → Glycerophosphoglycerol + H+ + tetradecanoate (n-C14:0)  (cytoplasm)
   Genes: C267_RS0101995

158. Lysophospholipase L2 (2-acylglycerophosphoglycerol, n-C14:1) (LPLIPAL2G141), EC 3.1.1.5
   2-Acyl-sn-glycero-3-phosphoglycerol (n-C14:1) + H2O → Glycerophosphoglycerol + H+ + tetradecenoate (n-C14:1)  (cytoplasm)
   Genes: C267_RS0101995

159. Lysophospholipase L2 (2-acylglycerophosphoglycerol, n-C16:0) (LPLIPAL2G160), EC 3.1.1.5
   2-Acyl-sn-glycero-3-phosphoglycerol (n-C16:0) + H2O → Glycerophosphoglycerol + H+ + Hexadecanoate (n-C16:0)  (cytoplasm)
   Genes: C267_RS0101995

160. Lysophospholipase L2 (2-acylglycerophosphoglycerol, n-C16:1) (LPLIPAL2G161), EC 3.1.1.5
   2-Acyl-sn-glycero-3-phosphoglycerol (n-C16:1) + H2O → Glycerophosphoglycerol + H+ + Hexadecenoate (n-C16:1)  (cytoplasm)
   Genes: C267_RS0101995

161. Lysophospholipase L2 (2-acylglycerophosphoglycerol, n-C18:0) (LPLIPAL2G180), EC 3.1.1.5
   2-Acyl-sn-glycero-3-phosphoglycerol (n-C18:0) + H2O → Glycerophosphoglycerol + H+ + octadecanoate (n-C18:0)  (cytoplasm)
   Genes: C267_RS0101995

162. Lysophospholipase L2 (2-acylglycerophosphoglycerol, n-C18:1) (LPLIPAL2G181), EC 3.1.1.5
   2-Acyl-sn-glycero-3-phosphoglycerol (n-C18:1) + H2O → Glycerophosphoglycerol + H+ + octadecenoate (n-C18:1)  (cytoplasm)
   Genes: C267_RS0101995

163. Phosphoethanolamine Cytidyltransferase (PETHCT), EC 2.7.7.14
   CTP + O-phosphonatoethanaminium(1-) + H+ → CDP-ethanolamine(1-) + Diphosphate  (cytoplasm)
   Genes: C267_RS0106470 or C267_RS0105910

164. Alkyl Acylglycerol Phosphoethanolamine Transferase (AGLPET)
   1-alkyl 2-acylglycerol + CDP-ethanolamine(1-) + H+ → 1-alkyl 2-acylglycerol 3-phosphoethanolamine + CMP + H2O  (cytoplasm)
   Genes: WP_017369022.1 or C267_RS0103320